AGORA2 Staphylococcus aureus M0822: Alanine and aspartate metabolism
Organism: Staphylococcus aureus M0822
8 reactions and 8 genes.

- L-alanine + H2O + NAD+ → H+ + NADH + Ammonium + Pyruvate in the cytosol. L-alanine dehydrogenase (EC 1.4.1.1), encoded by 1213727.3.1309.peg or 1213727.3.1577.peg.
- L-alanine ⇌ D-alanine in the cytosol. Alanine Racemase (EC 5.1.1.1), encoded by 1213727.3.1983.peg.
- 2 D-alanine + ATP → ADP + D-Alanyl-D-alanine + H+ + phosphate in the cytosol. D-alanine--D-alanine ligase (EC 6.3.2.4), no gene assigned.
- N(omega)-(L-Arginino)succinate ⇌ L-arginine + Fumarate in the cytosol. Argininosuccinate Lyase (EC 4.3.2.1), encoded by 1213727.3.1839_25.peg or 1213727.3.829_26.peg.
- L-aspartate + ATP + L-citrulline → AMP + N(omega)-(L-Arginino)succinate + H+ + Diphosphate in the cytosol. Argininosuccinate Synthase (EC 6.3.4.5), encoded by 1213727.3.830_23.peg.
- L-aspartate + ATP + L-glutamine + H2O → AMP + L-asparagine + L-glutamate + H+ + Diphosphate in the cytosol. Asparagine Synthase (Glutamine-Hydrolysing) (EC 6.3.5.4), no gene assigned.
- L-asparagine + H2O → L-aspartate + Ammonium in the cytosol. L-Asparagine Amidohydrolase / Cyanoamino Acid Metabolism / Nitrogen Metabolism Ec:3.5.1.1 Ec:3.5.1.38, encoded by 1213727.3.1347_15.peg.
- 2-Oxoglutarate + L-aspartate ⇌ L-glutamate + Oxaloacetate in the cytosol. Aspartate Transaminase (EC 2.6.1.1), encoded by 1213727.3.1868.peg.

Genes: 1213727.3.1309.peg, 1213727.3.1577.peg, 1213727.3.1983.peg, 1213727.3.1839_25.peg, 1213727.3.829_26.peg, 1213727.3.830_23.peg, 1213727.3.1868.peg, 1213727.3.1347_15.peg